SRR9220650.asm1 (Gibbons-Lab/2021_microbiome_course_data): ATP-driven transport
Organism: an organism or community that the file does not name
13 reactions and 17 genes.
The model file names no subsystems; reactions are grouped by the subsystem or pathway that their identifiers have in BiGG, VMH, KEGG or MetaCyc, so a group may be only a fragment of its pathway.

1. L-arginine transport via ABC system (ARGabc), EC 3.6.3.21
   L-Arginine [extracellular space] + ATP [cytosol] + H2O [cytosol] => ADP [cytosol] + L-Arginine [cytosol] + H+ [cytosol] + Phosphate [cytosol]
   Genes: k141_48_272 or k141_77_129 or k141_94_109 or k141_94_110 or (k141_48_272 and k141_48_273) or (k141_48_272 and k141_48_274 and k141_94_110)

2. L-asparagine transport via ABC system (ASNabc)
   L-Asparagine [extracellular space] + ATP [cytosol] + H2O [cytosol] => ADP [cytosol] + L-Asparagine [cytosol] + H+ [cytosol] + Phosphate [cytosol]
   Genes: k141_48_272 or k141_77_129 or k141_94_109 or k141_94_110

3. Glycine transport via ABC system (GLYabc)
   ATP [cytosol] + Glycine [extracellular space] + H2O [cytosol] => ADP [cytosol] + Glycine [cytosol] + H+ [cytosol] + Phosphate [cytosol]
   Genes: k141_48_272 or k141_77_129 or k141_94_109 or k141_94_110

4. L-lysine transport via ABC system (LYSabc), EC 3.6.3.21
   ATP [cytosol] + H2O [cytosol] + L-Lysine [extracellular space] => ADP [cytosol] + H+ [cytosol] + L-Lysine [cytosol] + Phosphate [cytosol]
   Genes: k141_48_272 or k141_77_129 or k141_94_109 or k141_94_110

5. NAabc
   ATP [cytosol] + H2O [cytosol] + Sodium [extracellular space] => ADP [cytosol] + H+ [cytosol] + Sodium [cytosol] + Phosphate [cytosol]
   Genes: k141_48_257

6. NO3abc
   ATP [cytosol] + H2O [cytosol] + Nitrate [extracellular space] => ADP [cytosol] + H+ [cytosol] + Nitrate [cytosol] + Phosphate [cytosol]
   Genes: k141_105_133 or k141_77_129

7. PHEabc
   ATP [cytosol] + H2O [cytosol] + L-Phenylalanine [extracellular space] => ADP [cytosol] + H+ [cytosol] + L-Phenylalanine [cytosol] + Phosphate [cytosol]
   Genes: k141_48_272 or k141_77_129 or k141_94_109 or k141_94_110

8. PPATabc
   ATP [cytosol] + H2O [cytosol] + Phosphonate [extracellular space] => ADP [cytosol] + H+ [cytosol] + Phosphate [cytosol] + Phosphonate [cytosol]
   Genes: k141_152_30 or k141_152_31

9. Raffinose transport via ABC system (import) (RAFFabc)
   ATP [cytosol] + H2O [cytosol] + Raffinose [extracellular space] => ADP [cytosol] + H+ [cytosol] + Phosphate [cytosol] + Raffinose [cytosol]
   Genes: k141_152_115 and k141_152_116 and k141_152_117

10. L-serine transport via ABC system (SERabc)
   ATP [cytosol] + H2O [cytosol] + L-Serine [extracellular space] => ADP [cytosol] + H+ [cytosol] + Phosphate [cytosol] + L-Serine [cytosol]
   Genes: k141_48_272 or k141_77_129 or k141_94_109 or k141_94_110

11. L-threonine transport via ABC system (THRabc)
   ATP [cytosol] + H2O [cytosol] + L-Threonine [extracellular space] => ADP [cytosol] + H+ [cytosol] + Phosphate [cytosol] + L-Threonine [cytosol]
   Genes: k141_48_272 or k141_77_129 or k141_94_109 or k141_94_110 or (k141_64_73 and k141_64_74 and k141_64_75 and k141_64_76)

12. TRPabc
   ATP [cytosol] + H2O [cytosol] + L-Tryptophan [extracellular space] => ADP [cytosol] + H+ [cytosol] + Phosphate [cytosol] + L-Tryptophan [cytosol]
   Genes: k141_48_272 or k141_77_129 or k141_94_109 or k141_94_110

13. TYRabc
   ATP [cytosol] + H2O [cytosol] + L-Tyrosine [extracellular space] => ADP [cytosol] + H+ [cytosol] + Phosphate [cytosol] + L-Tyrosine [cytosol]
   Genes: k141_48_272 or k141_77_129 or k141_94_109 or k141_94_110